One subsystem of SRR9205996.asm1 (Gibbons-Lab/2021_microbiome_course_data), a genome-scale metabolic model of an organism or community that the file does not name: 9 reactions and 5 genes.
The model file names no subsystems; reactions are grouped by the subsystem or pathway that their identifiers have in BiGG, VMH, KEGG or MetaCyc, so a group may be only a fragment of its pathway.

1. N-acetyl-D-mannosamine kinase
   N-Acetyl-D-mannosamine + ATP → N-Acetyl-D-mannosamine 6-phosphate + ADP + H+  (cytosol)
   Genes: k141_21_297

2. Alpha-D-Glucose 1-epimerase
   D-Glucose ⇌ Beta-D-Glucose  (cytosol)

3. ATP D-glucose 6-phosphotransferase
   ATP + Beta-D-Glucose → ADP + Beta D glucose 6 phosphate + H+  (cytosol)
   Genes: k141_14_56

4. Gluconokinase
   ATP + D-Gluconate → 6-Phospho-D-gluconate + ADP + H+  (cytosol)

5. Aldose 1-epimerase, EC 5.1.3.3
   Alpha D-glucose ⇌ D-Glucose  (cytosol)
   Genes: k141_17_26

6. Hexokinase (D-glucose:ATP)
   ATP + D-Glucose → ADP + D-Glucose 6-phosphate + H+  (cytosol)
   Genes: k141_14_56

7. Hexokinase (D-fructose:ATP)
   ATP + D-Fructose → ADP + D-Fructose 6-phosphate + H+  (cytosol)
   Genes: k141_38_79

8. NAD synthase (nh3)
   ATP + Deamino-NAD+ + Ammonium → AMP + Nicotinamide adenine dinucleotide + Diphosphate + H+  (cytosol)
   Genes: k141_10_30

9. Ribokinase reversible
   ATP + D-Ribose → ADP + Alpha-D-Ribose 5-phosphate + H+  (cytosol)
   Genes: k141_38_79

Subsystem: Carbohydrate Metabolism